A KEGG organism pathway
Organism: Helicobacter pylori 908 (Prokaryotes > Bacteria > Campylobacterota > Helicobacter)
Genes are placed on KEGG's reference pathway by orthology. The organism may not use every step.

Interactions and regulation (reference wiring, genes placed by orthology)
  beta-Lactam antibiotics inhibits hp908_0608 [mrcA], ftsI2, ftsI1 and mtrC.

Genes
  mtrC (hp908_0617): membrane fusion protein [K03585]
  hp908_0608: Multimodular transpeptidase-transglycosylase [K05366; EC 2.4.99.28, 3.4.16.4]
  ftsI2 (hp908_1582): Cell division protein/Peptidoglycan synthetase [K05515; EC 3.4.16.4]
  ftsI1 (hp908_1570): Cell division protein/Peptidoglycan synthetase [K03587; EC 3.4.16.4]

Name of this pathway: beta-Lactam resistance - Helicobacter pylori 908
KEGG pathway hpi01501
Class: Human Diseases > Drug resistance: antimicrobial
